# Nucleotide excision repair - Klebsiella pneumoniae subsp. pneumoniae KPNIH31
KEGG pathway kpy03420
Organism: Klebsiella pneumoniae subsp. pneumoniae KPNIH31 (Prokaryotes > Bacteria > Enterobacteria > Klebsiella)
Genes are placed on KEGG's reference pathway by orthology. The organism may not use every step.
Class: Genetic Information Processing > Replication and repair

Nucleotide excision repair (NER) is a mechanism to recognize and repair bulky DNA damage caused by compounds, environmental carcinogens, and exposure to UV-light. In humans hereditary defects in the NER pathway are linked to at least three diseases: xeroderma pigmentosum (XP), Cockayne syndrome (CS), and trichothiodystrophy (TTD). The repair of damaged DNA involves at least 30 polypeptides within two different sub-pathways of NER known as transcription-coupled repair (TCR-NER) and global genome repair (GGR-NER). TCR refers to the expedited repair of lesions located in the actively transcribed strand of genes by RNA polymerase II (RNAP II). In GGR-NER the first step of damage recognition involves XPC-hHR23B complex together with XPE complex (in prokaryotes, uvrAB complex). The following steps of GGR-NER and TCR-NER are similar.

Genes:
- KPNIH31_09855: transcription-repair coupling factor [K03723; EC 5.6.2.4]
- KPNIH31_01550: excinuclease ABC subunit A [K03701]
- KPNIH31_08295: excinuclease ABC subunit B [K03702]
- uvrC (KPNIH31_16485): excinuclease ABC subunit C [K03703]
- uvrD (KPNIH31_00860): DNA-dependent helicase II [K03657; EC 5.6.2.4]
- KPNIH31_00125: DNA polymerase I [K02335; EC 2.7.7.7]
- ligA (KPNIH31_18540): NAD-dependent DNA ligase LigA [K01972; EC 6.5.1.2]
- ligB (KPNIH31_25050): NAD-dependent DNA ligase LigB [K01972; EC 6.5.1.2]
